A KEGG organism pathway
Organism: Rhodococcus sp. H-CA8f (Prokaryotes > Bacteria > Actinomycetota > Rhodococcus)
The steps and any description are KEGG's general ones. This genome's genes are matched to them by orthology.
Only part of this genome's gene assignments is listed here. (part 5 of 9)

[Reaction sequence 84]
3. trans,trans-Farnesyl diphosphate + Isopentenyl diphosphate <=> Geranylgeranyl diphosphate. trans,trans-Farnesyl diphosphate + Isopentenyl diphosphate <=> Diphosphate + Geranylgeranyl diphosphate (R02061, EC 2.5.1.29). Catalysed by geranylgeranyl diphosphate synthase, type I: CPI83_12415.

[Reaction sequence 85 (genes listed for only part of it)]
1. Tetrahydrofolate <=> 5,10-Methylenetetrahydrofolate. 5,10-Methylenetetrahydrofolate + Glycine + H2O <=> Tetrahydrofolate + L-Serine (R00945, EC 2.1.2.1). Catalysed by glycine hydroxymethyltransferase: CPI83_09015, CPI83_10620.
2. 5,10-Methylenetetrahydrofolate <=> 5,10-Methenyltetrahydrofolate. 5,10-Methylenetetrahydrofolate + NADP+ <=> 5,10-Methenyltetrahydrofolate + NADPH (R01220, EC 1.5.1.5). Catalysed by methylenetetrahydrofolate dehydrogenase (NADP+) / methenyltetrahydrofolate cyclohydrolase: CPI83_13360, CPI83_19225.
3. 5,10-Methenyltetrahydrofolate <=> 10-Formyltetrahydrofolate. 5,10-Methenyltetrahydrofolate + H2O <=> 10-Formyltetrahydrofolate + H+ (R01655, EC 3.5.4.9). Catalysed by methylenetetrahydrofolate dehydrogenase (NADP+) / methenyltetrahydrofolate cyclohydrolase: CPI83_13360, CPI83_19225.
4. 10-Formyltetrahydrofolate <=> Tetrahydrofolate. Reaction R00943.

[Reaction sequence 86 (genes listed for only part of it)]
1. Pyruvate <=> (R)-2-Methylmalate. Reaction R07399.
2. (R)-2-Methylmalate <=> 2-Methylmaleate. (R)-2-Methylmalate <=> 2-Methylmaleate + H2O (R03896, EC 4.2.1.35). Catalysed by 3-isopropylmalate/(R)-2-methylmalate dehydratase large subunit: leuC; 3-isopropylmalate/(R)-2-methylmalate dehydratase small subunit: leuD.
3. 2-Methylmaleate <=> D-erythro-3-Methylmalate. 2-Methylmaleate + H2O <=> D-erythro-3-Methylmalate (R03898, EC 4.2.1.35). Catalysed by 3-isopropylmalate/(R)-2-methylmalate dehydratase large subunit: leuC; 3-isopropylmalate/(R)-2-methylmalate dehydratase small subunit: leuD.
4. D-erythro-3-Methylmalate <=> 2-Oxobutanoate. 2-Oxobutanoate + CO2 + NADH + H+ <=> D-erythro-3-Methylmalate + NAD+ (R00994, EC 1.1.1.85). Catalysed by 3-isopropylmalate dehydrogenase: CPI83_13435, CPI83_17555.

[Reaction sequence 87 (genes listed for only part of it)]
1. Betaine <=> N,N-Dimethylglycine. Reaction R13016.
2. N,N-Dimethylglycine <=> Sarcosine. Reaction R01564 or R01565 or R13028.
3. Sarcosine <=> Glycine. Sarcosine + H2O + Oxygen <=> Glycine + Formaldehyde + Hydrogen peroxide (R00610, EC 1.5.3.1). Catalysed by sarcosine oxidase: CPI83_21900.
4. Glycine <=> L-Serine. Reaction R00945 (CPI83_09015, CPI83_10620), as in step 1 of reaction sequence 85.
5. L-Serine <=> Pyruvate. L-Serine <=> Pyruvate + Ammonia (R00220, EC 4.3.1.17, 4.3.1.19). Catalysed by L-serine dehydratase: CPI83_17035; threonine dehydratase: CPI83_02935, CPI83_08950, CPI83_12630, CPI83_19370.

[Reaction sequence 88 (genes listed for only part of it)]
1. GMP <=> Guanosine. GMP + H2O <=> Guanosine + Orthophosphate (R01227, EC 3.1.3.5). Catalysed by 5'-nucleotidase: CPI83_22035, CPI83_27430; 5'-nucleotidase: CPI83_21925.
2. Guanosine <=> Guanine. Guanosine + Orthophosphate <=> Guanine + alpha-D-Ribose 1-phosphate (R02147, EC 2.4.2.1). Catalysed by purine-nucleoside phosphorylase: CPI83_18940; purine-nucleoside/S-methyl-5'-thioadenosine phosphorylase / adenosine deaminase: CPI83_12520.
3. Guanine <=> Xanthine. Guanine + H2O <=> Xanthine + Ammonia (R01676, EC 3.5.4.3). Catalysed by guanine deaminase: CPI83_09245.
4. Xanthine <=> Urate. Reaction R02103 or R02107.

[Reaction sequence 89 (genes listed for only part of it)]
1. Toluene <=> Benzyl alcohol. Reaction R02550.
2. Benzyl alcohol <=> Benzaldehyde. Benzyl alcohol + NAD+ <=> Benzaldehyde + NADH + H+ (R01763, EC 1.1.1.90). Catalysed by aryl-alcohol dehydrogenase: CPI83_06315.
3. Benzaldehyde <=> Benzoate. Benzaldehyde + NAD+ + H2O <=> Benzoate + NADH + H+ (R01419, EC 1.2.1.28). Catalysed by benzaldehyde dehydrogenase (NAD): CPI83_02265.

[Reaction sequence 90]
1. Starch <=> D-Glucose 1-phosphate. Starch + Orthophosphate <=> Amylose + D-Glucose 1-phosphate (R02111, EC 2.4.1.1). Catalysed by glycogen phosphorylase: CPI83_10765.
2. D-Glucose 1-phosphate <=> D-Glucose 6-phosphate (R08639, EC 5.4.2.2). Catalysed by phosphoglucomutase: CPI83_17940.

[Reaction sequence 91 (genes listed for only part of it)]
1. Lycopene <=> gamma-Carotene (R05341, EC 5.5.1.19). Catalysed by lycopene beta-cyclase: CPI83_14745.
2. gamma-Carotene <=> beta-Carotene (R03824, EC 5.5.1.19). Catalysed by lycopene beta-cyclase: CPI83_14745.
3. beta-Carotene => beta-Cryptoxanthin. Reaction R07558.
4. beta-Cryptoxanthin => Zeaxanthin. Reaction R07559.

[Further reactions]
Acetoacetyl-[acp] <=> (3R)-3-Hydroxybutanoyl-[acyl-carrier protein]. (3R)-3-Hydroxybutanoyl-[acyl-carrier protein] + NADP+ <=> Acetoacetyl-[acp] + NADPH + H+ (R04533, EC 1.1.1.100). Catalysed by 3-oxoacyl-[acyl-carrier protein] reductase: CPI83_02780, CPI83_02955, CPI83_04145, CPI83_04290, CPI83_05730, CPI83_06020, CPI83_11635, CPI83_23670.
3-Oxohexanoyl-[acp] <=> (3R)-3-Hydroxyhexanoyl-[acyl-carrier protein]. (3R)-3-Hydroxyhexanoyl-[acyl-carrier protein] + NADP+ <=> 3-Oxohexanoyl-[acp] + NADPH + H+ (R04953, EC 1.1.1.100). Catalysed by 3-oxoacyl-[acyl-carrier protein] reductase: CPI83_02780, CPI83_02955, CPI83_04145, CPI83_04290, CPI83_05730, CPI83_06020, CPI83_11635, CPI83_23670.
3-Oxooctanoyl-[acp] <=> (3R)-3-Hydroxyoctanoyl-[acyl-carrier protein]. (3R)-3-Hydroxyoctanoyl-[acyl-carrier protein] + NADP+ <=> 3-Oxooctanoyl-[acp] + NADPH + H+ (R04536, EC 1.1.1.100). Catalysed by 3-oxoacyl-[acyl-carrier protein] reductase: CPI83_02780, CPI83_02955, CPI83_04145, CPI83_04290, CPI83_05730, CPI83_06020, CPI83_11635, CPI83_23670.
3-Oxodecanoyl-[acp] <=> (3R)-3-Hydroxydecanoyl-[acyl-carrier protein]. (3R)-3-Hydroxydecanoyl-[acyl-carrier protein] + NADP+ <=> 3-Oxodecanoyl-[acp] + NADPH (R04534, EC 1.1.1.100). Catalysed by 3-oxoacyl-[acyl-carrier protein] reductase: CPI83_02780, CPI83_02955, CPI83_04145, CPI83_04290, CPI83_05730, CPI83_06020, CPI83_11635, CPI83_23670.
3-Oxododecanoyl-[acp] <=> (3R)-3-Hydroxydodecanoyl-[acyl-carrier protein]. (3R)-3-Hydroxydodecanoyl-[acyl-carrier protein] + NADP+ <=> 3-Oxododecanoyl-[acp] + NADPH + H+ (R04964, EC 1.1.1.100). Catalysed by 3-oxoacyl-[acyl-carrier protein] reductase: CPI83_02780, CPI83_02955, CPI83_04145, CPI83_04290, CPI83_05730, CPI83_06020, CPI83_11635, CPI83_23670.
3-Oxotetradecanoyl-[acp] <=> (3R)-3-Hydroxytetradecanoyl-[acyl-carrier protein]. (3R)-3-Hydroxytetradecanoyl-[acyl-carrier protein] + NADP+ <=> 3-Oxotetradecanoyl-[acp] + NADPH + H+ (R04566, EC 1.1.1.100). Catalysed by 3-oxoacyl-[acyl-carrier protein] reductase: CPI83_02780, CPI83_02955, CPI83_04145, CPI83_04290, CPI83_05730, CPI83_06020, CPI83_11635, CPI83_23670.
3-Oxohexadecanoyl-[acp] <=> (3R)-3-Hydroxypalmitoyl-[acyl-carrier protein]. (3R)-3-Hydroxypalmitoyl-[acyl-carrier protein] + NADP+ <=> 3-Oxohexadecanoyl-[acp] + NADPH + H+ (R04543, EC 1.1.1.100). Catalysed by 3-oxoacyl-[acyl-carrier protein] reductase: CPI83_02780, CPI83_02955, CPI83_04145, CPI83_04290, CPI83_05730, CPI83_06020, CPI83_11635, CPI83_23670.
(25R)-3alpha,7alpha,12alpha-Trihydroxy-5beta-cholestan-26-oyl-CoA <=> (25S)-3alpha,7alpha,12alpha-Trihydroxy-5beta-cholestan-26-oyl-CoA (R08734, EC 5.1.99.4). Catalysed by alpha-methylacyl-CoA racemase: CPI83_01090, CPI83_05775, CPI83_22015.
(25R)-3alpha,7alpha-Dihydroxy-5beta-cholestanoyl-CoA <=> (25S)-3alpha,7alpha-Dihydroxy-5beta-cholestanoyl-CoA (R08739, EC 5.1.99.4). Catalysed by alpha-methylacyl-CoA racemase: CPI83_01090, CPI83_05775, CPI83_22015.
Obtusifoliol <=> 4alpha-Methyl-5alpha-ergosta-8,14,24(28)-trien-3beta-ol. Obtusifoliol + 3 [Reduced NADPH---hemoprotein reductase] + 3 Oxygen <=> 4alpha-Methyl-5alpha-ergosta-8,14,24(28)-trien-3beta-ol + Formate + 3 [Oxidized NADPH---hemoprotein reductase] + 4 H2O (R05731, EC 1.14.14.154). Catalysed by sterol 14alpha-demethylase: CPI83_13190.
3-Hydroxypropionyl-CoA <=> Propenoyl-CoA. 3-Hydroxypropionyl-CoA <=> Propenoyl-CoA + H2O (R03045, EC 4.2.1.116, 4.2.1.17). Catalysed by enoyl-CoA hydratase: CPI83_10435, CPI83_17745; 3-hydroxyacyl-CoA dehydrogenase / enoyl-CoA hydratase / 3-hydroxybutyryl-CoA epimerase: CPI83_26950; 3-hydroxypropionyl-coenzyme A dehydratase: CPI83_27150.
2-Methylfumaryl-CoA <=> 3-Methylfumaryl-CoA (R09283, EC 5.4.1.3). Catalysed by 2-methylfumaryl-CoA isomerase: CPI83_04385.
Lanosterol <=> 4,4-Dimethyl-5alpha-cholesta-8,14,24-trien-3beta-ol. Lanosterol + 3 [Reduced NADPH---hemoprotein reductase] + 3 Oxygen <=> 4,4-Dimethyl-5alpha-cholesta-8,14,24-trien-3beta-ol + Formate + 3 [Oxidized NADPH---hemoprotein reductase] + 4 H2O (R05640, EC 1.14.14.154). Catalysed by sterol 14alpha-demethylase: CPI83_13190.
Ultra-long-chain di-unsaturated trans-2-enoyl-[acyl-carrier protein] <=> Ultra-long-chain di-unsaturated acyl-[acyl-carrier protein]. Ultra-long-chain di-unsaturated acyl-[acyl-carrier protein] + NAD+ <=> Ultra-long-chain di-unsaturated trans-2-enoyl-[acyl-carrier protein] + NADH + H+ (R13273, EC 1.3.1.118). Catalysed by meromycolic acid enoyl-[acyl-carrier protein] reductase: CPI83_14690.
2-Hydroxymuconate semialdehyde <=> 2-Hydroxymuconate. 2-Hydroxymuconate semialdehyde + NAD+ + H2O <=> 2-Hydroxymuconate + NADH + H+ (R02762, EC 1.2.1.85). Catalysed by aminomuconate-semialdehyde/2-hydroxymuconate-6-semialdehyde dehydrogenase: CPI83_26550.
gamma-Oxalocrotonate <=> 2-Hydroxy-2,4-pentadienoate. gamma-Oxalocrotonate <=> 2-Hydroxy-2,4-pentadienoate + CO2 (R02602, EC 4.1.1.77). Catalysed by 2-oxo-3-hexenedioate decarboxylase: CPI83_26545.
2-Hydroxy-5-methyl-cis,cis-muconic semialdehyde <=> 2-Hydroxy-5-methyl-cis,cis-muconate. 2-Hydroxy-5-methyl-cis,cis-muconic semialdehyde + NAD+ + H2O <=> 2-Hydroxy-5-methyl-cis,cis-muconate + NADH + H+ (R05353, EC 1.2.1.85). Catalysed by aminomuconate-semialdehyde/2-hydroxymuconate-6-semialdehyde dehydrogenase: CPI83_26550.
2-Oxo-5-methyl-cis-muconate <=> 2-Hydroxy-cis-hex-2,4-dienoate. 2-Oxo-5-methyl-cis-muconate <=> 2-Hydroxy-cis-hex-2,4-dienoate + CO2 (R05374, EC 4.1.1.77). Catalysed by 2-oxo-3-hexenedioate decarboxylase: CPI83_26545.
OPC8-CoA <=> trans-2-Enoyl-OPC8-CoA. OPC8-CoA + FAD <=> trans-2-Enoyl-OPC8-CoA + FADH2 (R07888, EC 1.3.3.6). Catalysed by acyl-CoA oxidase: CPI83_20870.
3-Oxo-OPC8-CoA <=> OPC6-CoA. OPC6-CoA + Acetyl-CoA <=> CoA + 3-Oxo-OPC8-CoA (R07891, EC 2.3.1.16). Catalysed by acetyl-CoA acyltransferase: CPI83_02080, CPI83_02800, CPI83_04370, CPI83_04815, CPI83_04825, CPI83_15695, CPI83_22075, CPI83_24615, CPI83_24780, CPI83_28180.
OPC6-CoA <=> trans-2-Enoyl-OPC6-CoA. OPC6-CoA + FAD <=> trans-2-Enoyl-OPC6-CoA + FADH2 (R07892, EC 1.3.3.6). Catalysed by acyl-CoA oxidase: CPI83_20870.
3-Oxo-OPC6-CoA <=> OPC4-CoA. OPC4-CoA + Acetyl-CoA <=> CoA + 3-Oxo-OPC6-CoA (R07895, EC 2.3.1.16). Catalysed by acetyl-CoA acyltransferase: CPI83_02080, CPI83_02800, CPI83_04370, CPI83_04815, CPI83_04825, CPI83_15695, CPI83_22075, CPI83_24615, CPI83_24780, CPI83_28180.
OPC4-CoA <=> trans-2-Enoyl-OPC4-CoA. OPC4-CoA + FAD <=> trans-2-Enoyl-OPC4-CoA + FADH2 (R07896, EC 1.3.3.6). Catalysed by acyl-CoA oxidase: CPI83_20870.
3-Oxo-OPC4-CoA <=> (+)-7-Isojasmonic acid CoA. (+)-7-Isojasmonic acid CoA + Acetyl-CoA <=> CoA + 3-Oxo-OPC4-CoA (R07899, EC 2.3.1.16). Catalysed by acetyl-CoA acyltransferase: CPI83_02080, CPI83_02800, CPI83_04370, CPI83_04815, CPI83_04825, CPI83_15695, CPI83_22075, CPI83_24615, CPI83_24780, CPI83_28180.
(2S)-Ethylmalonyl-CoA <=> (2R)-Ethylmalonyl-CoA (R09979, EC 5.1.99.1). Catalysed by methylmalonyl-CoA/ethylmalonyl-CoA epimerase: mce.
2-Oxoglutarate <=> L-Glutamate. L-Glutamate + NADP+ + H2O <=> 2-Oxoglutarate + Ammonia + NADPH + H+ (R00248, EC 1.4.1.13, 1.4.1.4). Catalysed by glutamate dehydrogenase (NADP+): CPI83_10990; glutamate synthase (NADPH) large chain: CPI83_01850, CPI83_13335, CPI83_28630; glutamate synthase (NADPH) small chain: gltD (CPI83_13340), gltD (CPI83_28625).
D-Erythrose 4-phosphate + Glycerone phosphate <=> Sedoheptulose 1,7-bisphosphate. Sedoheptulose 1,7-bisphosphate <=> Glycerone phosphate + D-Erythrose 4-phosphate (R01829, EC 4.1.2.13). Catalysed by fructose-bisphosphate aldolase, class II: CPI83_22120.
S-Adenosylmethioninamine <=> 5'-Methylthioadenosine. S-Adenosylmethioninamine + Putrescine <=> 5'-Methylthioadenosine + Spermidine (R01920, EC 2.5.1.16). Catalysed by spermidine synthase: CPI83_04240.
5'-Methylthioadenosine <=> 5-Methylthio-D-ribose. 5'-Methylthioadenosine + H2O <=> Adenine + 5-Methylthio-D-ribose (R01401, EC 3.2.2.9). Catalysed by adenosylhomocysteine nucleosidase: CPI83_17850.
5'-Methylthioadenosine <=> S-Methyl-5-thio-D-ribose 1-phosphate. 5'-Methylthioadenosine + Orthophosphate <=> Adenine + S-Methyl-5-thio-D-ribose 1-phosphate (R01402, EC 2.4.2.28). Catalysed by purine-nucleoside/S-methyl-5'-thioadenosine phosphorylase / adenosine deaminase: CPI83_12520.
Cobalt-sirohydrochlorin <=> Cobalt-factor III. Cobalt-sirohydrochlorin + S-Adenosyl-L-methionine <=> Cobalt-factor III + S-Adenosyl-L-homocysteine (R05808, EC 2.1.1.151). Catalysed by precorrin-2 C20-methyltransferase / precorrin-3B C17-methyltransferase: CPI83_14345.
Cobalt-precorrin 4 <=> Cobalt-precorrin 5A. Cobalt-precorrin 4 + S-Adenosyl-L-methionine <=> Cobalt-precorrin 5A + S-Adenosyl-L-homocysteine (R05810, EC 2.1.1.271). Catalysed by precorrin-4/cobalt-precorrin-4 C11-methyltransferase: cobM.
Cobalt-precorrin 5A <=> Cobalt-precorrin 5B. Cobalt-precorrin 5A + H2O <=> Cobalt-precorrin 5B + Acetaldehyde (R07772, EC 3.7.1.12). Catalysed by cobalt-precorrin 5A hydrolase: CPI83_16835.
Cobalt-precorrin 6 <=> Cobalt-dihydro-precorrin 6. Cobalt-precorrin 6 + NADH + H+ <=> Cobalt-dihydro-precorrin 6 + NAD+ (R05812, EC 1.3.1.106). Catalysed by precorrin-6A/cobalt-precorrin-6A reductase: CPI83_14275.
Cobalt-dihydro-precorrin 6 <=> Cobalt-precorrin 7. Cobalt-dihydro-precorrin 6 + S-Adenosyl-L-methionine <=> Cobalt-precorrin 7 + S-Adenosyl-L-homocysteine + CO2 (R07774, EC 2.1.1.196). Catalysed by precorrin-6B C5,15-methyltransferase / cobalt-precorrin-6B C5,C15-methyltransferase: CPI83_14265.
Cobalt-precorrin 7 <=> Cobalt-precorrin 8. Cobalt-precorrin 7 + S-Adenosyl-L-methionine <=> Cobalt-precorrin 8 + S-Adenosyl-L-homocysteine (R07775, EC 2.1.1.289). Catalysed by precorrin-6B C5,15-methyltransferase / cobalt-precorrin-6B C5,C15-methyltransferase: CPI83_14265.
Cobalt-precorrin 8 <=> Cobyrinate (R05814, EC 5.4.99.60). Catalysed by precorrin-8X/cobalt-precorrin-8 methylmutase: CPI83_14350.
Cobyrinate <=> Cob(II)yrinate a,c diamide. Cobyrinate + 2 L-Glutamine + 2 ATP + 2 H2O <=> Cob(II)yrinate a,c diamide + 2 L-Glutamate + 2 ADP + 2 Orthophosphate (R05815, EC 6.3.5.11). Catalysed by cobyrinic acid a,c-diamide synthase: CPI83_16840.
Dolichyl phosphate D-mannose + [Protein]-L-serine <=> (Man)1 (Ser/Thr)1. Dolichyl phosphate D-mannose + [Protein]-L-serine <=> Dolichyl phosphate + G13027 (R07620, EC 2.4.1.109). Catalysed by dolichyl-phosphate-mannose-protein mannosyltransferase: CPI83_08380.
D-Glycerate <=> 2-Phospho-D-glycerate. D-Glycerate + ATP <=> 2-Phospho-D-glycerate + ADP (R08572, EC 2.7.1.165). Catalysed by glycerate 2-kinase: CPI83_12240.
2-Phosphoglycolate <=> Glycolate. 2-Phosphoglycolate + H2O <=> Glycolate + Orthophosphate (R01334, EC 3.1.3.18). Catalysed by phosphoglycolate phosphatase: CPI83_11940.
Glycolate + Oxygen <=> Glyoxylate + Hydrogen peroxide (R00475, EC 1.1.3.15). Catalysed by glycolate dehydrogenase FAD-linked subunit: CPI83_00015, CPI83_04675, CPI83_09760, CPI83_15965, CPI83_23020.
3-Ketoglutaryl-[acp] methyl ester <=> 3-Hydroxyglutaryl-[acp] methyl ester. 3-Ketoglutaryl-[acp] methyl ester + NADPH + H+ <=> 3-Hydroxyglutaryl-[acp] methyl ester + NADP+ (R10116, EC 1.1.1.100). Catalysed by 3-oxoacyl-[acyl-carrier protein] reductase: CPI83_02780, CPI83_02955, CPI83_04145, CPI83_04290, CPI83_05730, CPI83_06020, CPI83_11635, CPI83_23670.
3-Ketopimeloyl-[acp] methyl ester <=> 3-Hydroxypimeloyl-[acp] methyl ester. 3-Ketopimeloyl-[acp] methyl ester + NADPH + H+ <=> 3-Hydroxypimeloyl-[acp] methyl ester + NADP+ (R10120, EC 1.1.1.100). Catalysed by 3-oxoacyl-[acyl-carrier protein] reductase: CPI83_02780, CPI83_02955, CPI83_04145, CPI83_04290, CPI83_05730, CPI83_06020, CPI83_11635, CPI83_23670.
alpha-D-Sedoheptulopyranose 7-phosphate <=> 2-epi-5-epi-Valiolone. alpha-D-Sedoheptulopyranose 7-phosphate <=> 2-epi-5-epi-Valiolone + Orthophosphate (R10937, EC 4.2.3.152). Catalysed by 2-epi-5-epi-valiolone synthase: CPI83_03025.
2-epi-5-epi-Valiolone <=> 2-epi-5-epi-Valiolone 7-phosphate. ATP + 2-epi-5-epi-Valiolone <=> ADP + 2-epi-5-epi-Valiolone 7-phosphate (R11185, EC 2.7.1.188). Catalysed by 2-epi-5-epi-valiolone 7-kinase: CPI83_02980.
D-Ribulose 1-phosphate <=> Glycerone phosphate. D-Ribulose 1-phosphate <=> Glycerone phosphate + Glycolaldehyde (R12696, EC 4.1.2.17). Catalysed by L-fuculose-phosphate aldolase: CPI83_07990.
2-Methoxy-6-all-trans-polyprenyl-1,4-benzoquinol <=> 5-Methoxy-2-methyl-3-(all-trans-polyprenyl)benzene-1,4-diol. S-Adenosyl-L-methionine + 2-Methoxy-6-all-trans-polyprenyl-1,4-benzoquinol <=> S-Adenosyl-L-homocysteine + 5-Methoxy-2-methyl-3-(all-trans-polyprenyl)benzene-1,4-diol (R09737, EC 2.1.1.201). Catalysed by demethylmenaquinone methyltransferase / 2-methoxy-6-polyprenyl-1,4-benzoquinol methylase: CPI83_20655.
UDP-glucose <=> UDP-glucuronate. UDP-glucose + H2O + 2 NAD+ <=> UDP-glucuronate + 2 NADH + 2 H+ (R00286, EC 1.1.1.22). Catalysed by UDPglucose 6-dehydrogenase: CPI83_22535, CPI83_22550, CPI83_22610.
Xylitol <=> D-Xylulose. Xylitol + NAD+ <=> D-Xylulose + NADH + H+ (R01896, EC 1.1.1.14). Catalysed by L-iditol 2-dehydrogenase: CPI83_11795.
D-Xylulose <=> D-Xylulose 5-phosphate. ATP + D-Xylulose <=> ADP + D-Xylulose 5-phosphate (R01639, EC 2.7.1.17). Catalysed by xylulokinase: xylB (CPI83_07865).
Pyruvate <=> L-Alanine. L-Alanine + 2-Oxoglutarate <=> Pyruvate + L-Glutamate (R00258, EC 2.6.1.2). Catalysed by alanine-synthesizing transaminase: CPI83_22520, CPI83_24005.
(6Z,9Z,12Z,15Z,18Z,21Z)-Tetracosahexaenoyl-CoA => (2E,6Z,9Z,12Z,15Z,18Z,21Z)-Tetracosaheptaenoyl-CoA. (6Z,9Z,12Z,15Z,18Z,21Z)-Tetracosahexaenoyl-CoA + Oxygen <=> (2E,6Z,9Z,12Z,15Z,18Z,21Z)-Tetracosaheptaenoyl-CoA + Hydrogen peroxide (R07934, EC 1.3.3.6). Catalysed by acyl-CoA oxidase: CPI83_20870.
(6Z,9Z,12Z,15Z,18Z)-Tetracosapentaenoyl-CoA => (2E,6Z,9Z,12Z,15Z,18Z)-Tetracosahexaenoyl-CoA. (6Z,9Z,12Z,15Z,18Z)-Tetracosapentaenoyl-CoA + Oxygen <=> (2E,6Z,9Z,12Z,15Z,18Z)-Tetracosahexaenoyl-CoA + Hydrogen peroxide (R07950, EC 1.3.3.6). Catalysed by acyl-CoA oxidase: CPI83_20870.
N-Acetyl-L-citrulline <=> L-Citrulline. N-Acetyl-L-citrulline + H2O <=> Acetate + L-Citrulline (R09107, EC 3.5.1.16). Catalysed by acetylornithine deacetylase: argE.
Indoleglycerol phosphate <=> Indole. Indoleglycerol phosphate <=> Indole + D-Glyceraldehyde 3-phosphate (R02340, EC 4.2.1.20). Catalysed by tryptophan synthase alpha chain: CPI83_13315; tryptophan synthase beta chain: trpB; tryptophan synthase beta chain: CPI83_24905.
Acetate <=> Acetyl-CoA. ATP + Acetate + CoA <=> AMP + Diphosphate + Acetyl-CoA (R00235, EC 6.2.1.1). Catalysed by acetyl-CoA synthetase: CPI83_01480, CPI83_17100, acs (CPI83_26420).
5,10-Methylenetetrahydrofolate <=> 5-Methyltetrahydrofolate. 5-Methyltetrahydrofolate + NAD+ <=> 5,10-Methylenetetrahydrofolate + NADH + H+ (R07168, EC 1.5.1.54). Catalysed by methylenetetrahydrofolate reductase (NADH): CPI83_12420.
2-Oxo-3-hydroxy-4-phosphobutanoate <=> O-Phospho-4-hydroxy-L-threonine. O-Phospho-4-hydroxy-L-threonine + 2-Oxoglutarate <=> 2-Oxo-3-hydroxy-4-phosphobutanoate + L-Glutamate (R05085, EC 2.6.1.52). Catalysed by phosphoserine aminotransferase: CPI83_07185.
Pyridoxine phosphate <=> Pyridoxal phosphate. Pyridoxine phosphate + Oxygen <=> Hydrogen peroxide + Pyridoxal phosphate (R00278, EC 1.4.3.5). Catalysed by pyridoxamine 5'-phosphate oxidase: pdxH (CPI83_07195), CPI83_08575.
Thiamin monophosphate <=> Thiamine. Thiamin monophosphate + H2O <=> Thiamine + Orthophosphate (R02135, EC 3.1.3.1, 3.1.3.100). Catalysed by alkaline phosphatase: CPI83_19325; ribosome biogenesis GTPase / thiamine phosphate phosphatase: rsgA (CPI83_18400), rsgA (CPI83_27610).
2-trans,6-trans-Farnesal <=> Farnesoic acid. 2-trans,6-trans-Farnesal + NAD+ + H2O <=> Farnesoic acid + NADH + H+ (R08146, EC 1.2.1.3). Catalysed by aldehyde dehydrogenase (NAD+): CPI83_13165, CPI83_23760, CPI83_26290.
L-Threonine <=> 2-Oxobutanoate. L-Threonine <=> 2-Oxobutanoate + Ammonia (R00996, EC 4.3.1.19). Catalysed by threonine dehydratase: CPI83_02935, CPI83_08950, CPI83_12630, CPI83_19370.
S-Adenosyl-L-homocysteine <=> S-Ribosyl-L-homocysteine. S-Adenosyl-L-homocysteine + H2O <=> S-Ribosyl-L-homocysteine + Adenine (R00194, EC 3.2.2.9). Catalysed by adenosylhomocysteine nucleosidase: CPI83_17850.
L-Cystathionine <=> L-Cysteine. L-Cystathionine + H2O <=> L-Cysteine + Ammonia + 2-Oxobutanoate (R01001, EC 4.4.1.1). Catalysed by cystathionine gamma-lyase: CPI83_17475.
Ammonia <=> L-Glutamine. ATP + L-Glutamate + Ammonia <=> ADP + Orthophosphate + L-Glutamine (R00253, EC 6.3.1.2). Catalysed by glutamine synthetase: CPI83_03085, CPI83_04775, CPI83_11000, CPI83_12010, glnA (CPI83_12155).
(2R)-O-Phospho-3-sulfolactate <=> (2R)-3-Sulfolactate. (2R)-O-Phospho-3-sulfolactate + H2O <=> (2R)-3-Sulfolactate + Orthophosphate (R05789, EC 3.1.3.71). Catalysed by 2-phosphosulfolactate phosphatase: CPI83_01915.
(2R)-3-Sulfolactate <=> 3-Sulfopyruvate. (2R)-3-Sulfolactate + NAD+ <=> 3-Sulfopyruvate + NADH + H+ (R07136, EC 1.1.1.37). Catalysed by malate dehydrogenase: CPI83_15385.
Propanoyl-CoA <=> Propenoyl-CoA. Propanoyl-CoA + Oxygen <=> Propenoyl-CoA + Hydrogen peroxide (R12356, EC 1.3.3.6). Catalysed by acyl-CoA oxidase: CPI83_20870.
3-Oxopropanoate <=> Acetyl-CoA. 3-Oxopropanoate + CoA + NAD+ <=> Acetyl-CoA + CO2 + NADH + H+ (R00705, EC 1.2.1.18, 1.2.1.27). Catalysed by malonate-semialdehyde dehydrogenase (acetylating) / methylmalonate-semialdehyde dehydrogenase: mmsA (CPI83_04070), mmsA (CPI83_10415), mmsA (CPI83_19150).
3-Oxopropanoate <=> Acetyl-CoA. 3-Oxopropanoate + CoA + NADP+ <=> Acetyl-CoA + CO2 + NADPH + H+ (R00706, EC 1.2.1.18). Catalysed by malonate-semialdehyde dehydrogenase (acetylating) / methylmalonate-semialdehyde dehydrogenase: mmsA.
N-Acylsphingosine <=> Sphingosine. N-Acylsphingosine + H2O <=> Fatty acid + Sphingosine (R01494, EC 3.5.1.23). Catalysed by neutral ceramidase: CPI83_25020.
Acetyl-CoA + Malonyl-[acyl-carrier protein] <=> Acetoacetyl-[acp]. Acetyl-CoA + Malonyl-[acyl-carrier protein] <=> Acetoacetyl-[acp] + CoA + CO2 (R10707, EC 2.3.1.180). Catalysed by 3-oxoacyl-[acyl-carrier-protein] synthase III: CPI83_03020, CPI83_30380, CPI83_30385.
Acetoacetate <=> (R)-3-Hydroxybutanoate. (R)-3-Hydroxybutanoate + NAD+ <=> Acetoacetate + NADH + H+ (R01361, EC 1.1.1.30). Catalysed by 3-hydroxybutyrate dehydrogenase: CPI83_18850.
3-Aminopropanal <=> beta-Alanine. 3-Aminopropanal + NAD+ + H2O <=> beta-Alanine + NADH + H+ (R00904, EC 1.2.1.3). Catalysed by aldehyde dehydrogenase (NAD+): CPI83_13165, CPI83_23760, CPI83_26290.
8-Amino-7-(carboxyamino)nonanoate <=> Dethiobiotin. 8-Amino-7-(carboxyamino)nonanoate + ATP <=> Dethiobiotin + ADP + Orthophosphate (R12934, EC 6.3.3.3). Catalysed by dethiobiotin synthetase: CPI83_12750.
CDP-4-dehydro-6-deoxy-D-glucose <=> CDP-4-dehydro-3,6-dideoxy-D-glucose. CDP-4-dehydro-3,6-dideoxy-D-glucose + NAD+ + H2O <=> CDP-4-dehydro-6-deoxy-D-glucose + NADH + H+ (R03391, EC 1.17.1.1). Catalysed by CDP-4-dehydro-6-deoxyglucose reductase, E1: CPI83_26860.
CDP-4-dehydro-6-deoxy-D-glucose <=> CDP-4-dehydro-3,6-dideoxy-D-glucose. CDP-4-dehydro-3,6-dideoxy-D-glucose + NADP+ + H2O <=> CDP-4-dehydro-6-deoxy-D-glucose + NADPH + H+ (R03392, EC 1.17.1.1). Catalysed by CDP-4-dehydro-6-deoxyglucose reductase, E1: CPI83_26860.
1D-myo-Inositol 3-phosphate <=> myo-Inositol. 1D-myo-Inositol 3-phosphate + H2O <=> myo-Inositol + Orthophosphate (R01187, EC 3.1.3.25). Catalysed by myo-inositol-1(or 4)-monophosphatase: CPI83_13040, CPI83_15820.
N4-Acetylaminobutanal <=> 4-Acetamidobutanoate. N4-Acetylaminobutanal + NAD+ + H2O <=> 4-Acetamidobutanoate + NADH + H+ (R05050, EC 1.2.1.3). Catalysed by aldehyde dehydrogenase (NAD+): CPI83_13165, CPI83_23760, CPI83_26290.
sn-Glycerol 3-phosphate <=> 1-Acyl-sn-glycerol 3-phosphate. sn-Glycerol 3-phosphate + Acyl-CoA <=> 1-Acyl-sn-glycerol 3-phosphate + CoA (R00851, EC 2.3.1.15). Catalysed by glycerol-3-phosphate O-acyltransferase: CPI83_21040.
1-Acyl-sn-glycerol 3-phosphate <=> Phosphatidate. Phosphatidate + CoA <=> 1-Acyl-sn-glycerol 3-phosphate + Acyl-CoA (R02241, EC 2.3.1.51). Catalysed by 1-acyl-sn-glycerol-3-phosphate acyltransferase: CPI83_12370, CPI83_22185.
1,2-Diacyl-sn-glycerol <=> Triacylglycerol. Triacylglycerol + CoA <=> 1,2-Diacyl-sn-glycerol + Acyl-CoA (R02251, EC 2.3.1.20). Catalysed by wax synthase / diacylglycerol O-acyltransferase: CPI83_15685, CPI83_18425, CPI83_21035, CPI83_22980, CPI83_23340; diacylglycerol O-acyltransferase / trehalose O-mycolyltransferase / mycolyltransferase Ag85: CPI83_03175, CPI83_12080, CPI83_21495, CPI83_27820, CPI83_29065.
2,5-Dioxopentanoate <=> 2-Oxoglutarate. 2,5-Dioxopentanoate + NADP+ + H2O <=> 2-Oxoglutarate + NADPH + H+ (R00264, EC 1.2.1.3). Catalysed by aldehyde dehydrogenase (NAD+): CPI83_13165, CPI83_23760, CPI83_26290.
(S)-1-Pyrroline-5-carboxylate <=> L-Proline. L-Proline + NAD+ <=> (S)-1-Pyrroline-5-carboxylate + NADH + H+ (R01248, EC 1.5.1.2). Catalysed by pyrroline-5-carboxylate reductase: CPI83_21015.
delta-Carotene <=> alpha-Carotene (R06962, EC 5.5.1.19). Catalysed by lycopene beta-cyclase: CPI83_14745.
1,6-Anhydro-N-acetyl-beta-muramate <=> N-Acetylmuramic acid 6-phosphate. ATP + 1,6-Anhydro-N-acetyl-beta-muramate + H2O <=> ADP + N-Acetylmuramic acid 6-phosphate (R12755, EC 2.7.1.170). Catalysed by anhydro-N-acetylmuramic acid kinase: CPI83_23195.
dTDP-4-oxo-6-deoxy-D-glucose <=> dTDP-4-amino-4,6-dideoxy-D-galactose. dTDP-4-amino-4,6-dideoxy-D-galactose + 2-Oxoglutarate <=> dTDP-4-oxo-6-deoxy-D-glucose + L-Glutamate (R04438, EC 2.6.1.59). Catalysed by dTDP-4-amino-4,6-dideoxygalactose transaminase: CPI83_17290.
Prephenate <=> 3-(4-Hydroxyphenyl)pyruvate. Prephenate + NAD+ <=> 3-(4-Hydroxyphenyl)pyruvate + CO2 + NADH + H+ (R01728, EC 1.3.1.12). Catalysed by prephenate dehydrogenase: CPI83_27340.
L-Ornithine <=> D-Ornithine (R00672, EC 5.1.1.12). Catalysed by ornithine racemase: CPI83_10005.
L-Arogenate <=> L-Phenylalanine. L-Arogenate <=> L-Phenylalanine + H2O + CO2 (R00691, EC 4.2.1.51). Catalysed by prephenate dehydratase: CPI83_27960.
Sphingosine 1-phosphate <=> Ethanolamine phosphate. Sphingosine 1-phosphate <=> Ethanolamine phosphate + Hexadecenal (R06516, EC 4.1.2.27). Catalysed by sphinganine-1-phosphate aldolase: CPI83_12940.
Nitrite <=> Ammonia. Ammonia + 3 NAD+ + 2 H2O <=> Nitrite + 3 NADH + 3 H+ (R00787, EC 1.7.1.15). Catalysed by nitrite reductase (NADH) large subunit: CPI83_18265; nitrite reductase (NADH) small subunit: nirD (CPI83_18260).
UDP-alpha-D-galactose <=> UDP-alpha-D-galactofuranose (R00505, EC 5.4.99.9). Catalysed by UDP-galactopyranose mutase: glf (CPI83_27845).
Hexadecanoic acid <=> Palmitoyl-CoA. ATP + Hexadecanoic acid + CoA <=> AMP + Palmitoyl-CoA + Diphosphate (R01280, EC 6.2.1.3). Catalysed by long-chain-fatty-acid---CoA ligase: CPI83_02210, CPI83_02715, CPI83_02740, CPI83_04360, CPI83_09770, CPI83_10080, CPI83_12340, CPI83_26990, CPI83_28275, CPI83_28465.
Ubiquinone + NADH + H+ => Ubiquinol + NAD+. Ubiquinone + NADH + H+ + 4 H+ <=> Ubiquinol + NAD+ + 4 H+ (R11945, EC 7.1.1.2). Catalysed by NADH-quinone oxidoreductase subunit A: CPI83_16275; NADH-quinone oxidoreductase subunit B: CPI83_16280; NADH-quinone oxidoreductase subunit C: CPI83_16285; NADH-quinone oxidoreductase subunit D: CPI83_16290; NADH-quinone oxidoreductase subunit E: CPI83_16295; NADH-quinone oxidoreductase subunit F: CPI83_16300; NADH-quinone oxidoreductase subunit G: CPI83_16305; NADH-quinone oxidoreductase subunit H: CPI83_16310; NADH-quinone oxidoreductase subunit I: CPI83_16315; NADH-quinone oxidoreductase subunit J: CPI83_16320; NADH-quinone oxidoreductase subunit K: CPI83_16325; NADH-quinone oxidoreductase subunit L: CPI83_16330; NADH-quinone oxidoreductase subunit M: CPI83_16335; NADH-quinone oxidoreductase subunit N: CPI83_16340.
D-Ribose 5-phosphate <=> 5-Phospho-alpha-D-ribose 1-diphosphate. ATP + D-Ribose 5-phosphate <=> AMP + 5-Phospho-alpha-D-ribose 1-diphosphate (R01049, EC 2.7.6.1). Catalysed by ribose-phosphate pyrophosphokinase: CPI83_08680.
D-Ribose 5-phosphate + D-Glyceraldehyde 3-phosphate + L-Glutamine <=> Pyridoxal phosphate. D-Ribose 5-phosphate + D-Glyceraldehyde 3-phosphate + L-Glutamine <=> Pyridoxal phosphate + L-Glutamate + 3 H2O + Orthophosphate (R10089, EC 4.3.3.6). Catalysed by pyridoxal 5'-phosphate synthase pdxS subunit: CPI83_15530; pyridoxal 5'-phosphate synthase pdxT subunit: CPI83_15495.
2-Oxoadipate <=> Glutaryl-CoA. 2-Oxoadipate + CoA + NAD+ <=> Glutaryl-CoA + CO2 + NADH + H+ (R01933, EC 1.2.1.-). Catalysed by dihydrolipoyl dehydrogenase: lpdA.
3-Dehydroshikimate <=> 3,4-Dihydroxybenzoate. 3-Dehydroshikimate <=> 3,4-Dihydroxybenzoate + H2O (R01627, EC 4.2.1.118). Catalysed by 3-dehydroshikimate dehydratase: CPI83_11200.
6-Deoxy-6-sulfo-D-fructose <=> 6-Deoxy-6-sulfo-D-fructose 1-phosphate. ATP + 6-Deoxy-6-sulfo-D-fructose <=> ADP + 6-Deoxy-6-sulfo-D-fructose 1-phosphate (R10970, EC 2.7.1.184). Catalysed by sulfofructose kinase: CPI83_03870.
3-Oxostearoyl-[acp] <=> (3R)-3-Hydroxyoctadecanoyl-[acyl-carrier protein]. 3-Oxostearoyl-[acp] + NADPH + H+ <=> (3R)-3-Hydroxyoctadecanoyl-[acyl-carrier protein] + NADP+ (R07763, EC 1.1.1.100). Catalysed by 3-oxoacyl-[acyl-carrier protein] reductase: CPI83_02780, CPI83_02955, CPI83_04145, CPI83_04290, CPI83_05730, CPI83_06020, CPI83_11635, CPI83_23670.
Octanoic acid <=> [Lipoyl-carrier protein E2]-N6-octanoyl-L-lysine. ATP + Octanoic acid + Lipoyl-carrier protein E2 <=> [Lipoyl-carrier protein E2]-N6-octanoyl-L-lysine + AMP + Diphosphate (R12429, EC 6.3.1.20). Catalysed by lipoate---protein ligase: CPI83_16490.
Retinol <=> Retinal. Retinol + NAD+ <=> Retinal + NADH + H+ (R02124, EC 1.1.1.1). Catalysed by S-(hydroxymethyl)glutathione dehydrogenase / alcohol dehydrogenase: CPI83_03090, CPI83_11850; alcohol dehydrogenase, propanol-preferring: CPI83_01775, CPI83_17610.
CoA <=> Acyl-carrier protein. CoA + Apo-[acyl-carrier protein] <=> Adenosine 3',5'-bisphosphate + Acyl-carrier protein (R01625, EC 2.7.8.7). Catalysed by holo-[acyl-carrier protein] synthase: CPI83_08705, CPI83_10855; enterobactin synthetase component D / holo-[acyl-carrier protein] synthase: CPI83_16690.
Acyl-carrier protein <=> Pantetheine 4'-phosphate. Acyl-carrier protein + H2O <=> Pantetheine 4'-phosphate + Apo-[acyl-carrier protein] (R01623, EC 3.1.4.14). Catalysed by [acyl-carrier-protein] phosphodiesterase: CPI83_16695.
Pantetheine 4'-phosphate <=> Dephospho-CoA. Dephospho-CoA + H2O <=> Pantetheine 4'-phosphate + AMP (R03036, EC 3.6.1.9). Catalysed by nucleoside triphosphate diphosphatase: CPI83_08740.
Hexadecanoyl-[acp] <=> Hexadecenoyl-[acyl-carrier protein]. Hexadecanoyl-[acp] + 2 Reduced ferredoxin + Oxygen + 2 H+ <=> Hexadecenoyl-[acyl-carrier protein] + 2 Oxidized ferredoxin + 2 H2O (R08161, EC 1.14.19.2). Catalysed by acyl-[acyl-carrier protein] desaturase: CPI83_06275.
Acetoacetyl-CoA <=> Acetoacetate. Succinyl-CoA + Acetoacetate <=> Succinate + Acetoacetyl-CoA (R00410, EC 2.8.3.5). Catalysed by 3-oxoacid CoA-transferase subunit A: CPI83_03825, CPI83_20000, CPI83_23230; 3-oxoacid CoA-transferase subunit B: CPI83_03830, CPI83_19995, CPI83_23235.
Acetoacetyl-CoA <=> (S)-3-Hydroxybutanoyl-CoA. (S)-3-Hydroxybutanoyl-CoA + NADP+ <=> Acetoacetyl-CoA + NADPH + H+ (R01976, EC 1.1.1.157). Catalysed by 3-hydroxybutyryl-CoA dehydrogenase: CPI83_01860, CPI83_02450, CPI83_05300, CPI83_21305.
(S)-3-Hydroxybutanoyl-CoA <=> (R)-3-Hydroxybutanoyl-CoA (R03276, EC 5.1.2.3). Catalysed by 3-hydroxyacyl-CoA dehydrogenase / enoyl-CoA hydratase / 3-hydroxybutyryl-CoA epimerase: CPI83_26950.

The pathway described above: Metabolic pathways - Rhodococcus sp. H-CA8f
KEGG pathway rhoh01100
